AGORA2 Serratia marcescens LCT SM213: Purine catabolism
Organism: Serratia marcescens LCT SM213
11 reactions and 15 genes.

- 5-amino-1-(5-phospho-D-ribosyl)imidazole-4-carboxylate + H+ -> 5-amino-1-(5-phospho-D-ribosyl)imidazole + CO2 in the cytosol. 5aizc decarboxylase (EC 4.1.1.21), encoded by (UUS_RS0112755 and UUS_RS0112750) or UUS_RS0112755 or UUS_RS0112750.
- Adenosine + H2O + H+ -> Inosine + Ammonium in the cytosol. Adenosine Deaminase (EC 3.5.4.4), encoded by UUS_RS0107205 or UUS_RS0123525.
- Inosine + phosphate <-> Hypoxanthine + alpha-D-Ribose 1-phosphate in the cytosol. Purine-Nucleoside Phosphorylase (Inosine) (EC 2.4.2.1, 2.4.2.15), encoded by UUS_RS0115080 or UUS_RS0121380.
- Deoxyinosine + phosphate <-> 2-Deoxy-D-ribose 1-phosphate + Hypoxanthine in the cytosol. Purine-Nucleoside Phosphorylase (Deoxyinosine) (EC 2.4.2.1, 2.4.2.4), encoded by UUS_RS0115080 or UUS_RS0121380.
- 2-deoxyadenosine + phosphate <-> 2-Deoxy-D-ribose 1-phosphate + Adenine in the cytosol. Purine-Nucleoside Phosphorylase (Deoxyadenosine) (EC 2.4.2.1), encoded by UUS_RS0115080 or UUS_RS0121380.
- Deoxyguanosine + phosphate <-> 2-Deoxy-D-ribose 1-phosphate + Guanine in the cytosol. Purine-Nucleoside Phosphorylase (Deoxyguanosine) (EC 2.4.2.1, 2.4.2.4), encoded by UUS_RS0115080 or UUS_RS0121380.
- Guanine + H2O + H+ -> Ammonium + Xanthine in the cytosol. Guanine Deaminase (EC 3.5.4.3), encoded by UUS_RS0107005.
- 5-Phospho-alpha-D-ribose 1-diphosphate + Xanthine -> Diphosphate + Xanthosine 5-phosphate in the cytosol. xanthine phosphoribosyltransferase (EC 2.4.2.22, 2.4.2.8), encoded by UUS_RS0120965 or UUS_RS0113875.
- Guanosine + phosphate <-> Guanine + alpha-D-Ribose 1-phosphate in the cytosol. Purine-Nucleoside Phosphorylase (Guanosine) (EC 2.4.2.1, 2.4.2.15), encoded by UUS_RS0115080 or UUS_RS0121380.
- Adenosine + H2O -> Adenine + D-ribose in the cytosol. adenosine hydrolase (EC 3.2.2.8), encoded by UUS_RS0123520 or UUS_RS0112530 or UUS_RS0122440 or UUS_RS0122075.
- H2O + IMP -> Inosine + phosphate in the cytosol. 5-Nucleotidase (IMP) (EC 3.1.3.5, 3.1.3.99), encoded by UUS_RS0112905 or UUS_RS0112215.